A KEGG organism pathway
Organism: Bacillus sp. BS34A (Prokaryotes > Bacteria > Bacilli > Bacillus)
Projected from a reference pathway through KEGG orthologs, so not all of it need apply to this organism.

Genes
yesZ (BS34A_08070): beta-galactosidase YesZ [K01190; EC 3.2.1.23]
lytD (BS34A_38910): beta-N-acetylglucosaminidase [K23989; EC 3.2.1.96]

This pathway is Other glycan degradation - Bacillus sp. BS34A.
KEGG pathway bacl00511
Class: Metabolism > Glycan biosynthesis and metabolism
